One subsystem of Path2Models BMID000000140664, a genome-scale metabolic model of Thermoproteus tenax (strain ATCC 35583 / NBRC 100435 / JCM 9277 / Kra 1): 16 reactions and 12 genes.
The model assigns no subsystems; reactions are grouped by the KEGG pathway of their KEGG reaction, so a group may be only a fragment of its pathway. Arrows are two-way because the pipeline did not curate directions.

1. alpha-D-Glucose 6-phosphate ketol-isomerase, EC 5.3.1.9
   beta-D-fructofuranose 6-phosphate(2-) <=> alpha-D-glucose 6-phosphate(2-)  (intracellular)
   Genes: TTX_RS04715 or MetaCyc_GJSY_967_MONOMER

2. ATP:alpha-D-glucose 6-phosphotransferase, EC 2.7.1.1, 2.7.1.2
   H(+) + alpha-D-glucose 6-phosphate(2-) + ADP <=> ATP + alpha-D-glucose  (intracellular)
   Genes: TTX_RS00315 or MetaCyc_GJSY_62_MONOMER

3. sucrose alpha-glucohydrolase, EC 3.2.1.20, 3.2.1.21, 3.2.1.22, 3.2.1.26, 3.2.1.48
   sucrose + H2O <=> beta-D-fructofuranose + alpha-D-glucose  (intracellular)
   Genes: malA

4. D-Glucoside glucohydrolase, EC 3.2.1.21
   H2O + D-glucoside <=> a primary alcohol + alpha-D-glucose  (intracellular)
   Genes: TTX_RS07355

5. maltose glucohydrolase, EC 3.2.1.20
   maltose + H2O <=> 2 alpha-D-glucose  (intracellular)
   Genes: malA

6. alpha-D-Glucose 6-phosphate phosphohydrolase, EC 3.1.3.9
   H2O + alpha-D-glucose 6-phosphate(2-) <=> phosphate + alpha-D-glucose  (intracellular)
   Genes: TTX_RS00315

7. UDPglucose:D-glucose-6-phosphate 1-alpha-D-glucosyltransferase, EC 2.4.1.15
   H(+) + UDP + alpha,alpha-trehalose 6-phosphate(2-) <=> alpha-D-glucose 6-phosphate(2-) + UDP-D-glucose(2-)  (intracellular)
   Genes: TTX_RS06230

8. alpha-D-Glucose 1-phosphate 1,6-phosphomutase, EC 5.4.2.10, 5.4.2.2, 5.4.2.5, 5.4.2.6, 5.4.2.8
   alpha-D-glucose 6-phosphate(2-) <=> alpha-D-glucose 1-phosphate(2-)  (intracellular)
   Genes: MetaCyc_GJSY_2043_MONOMER

9. 1,4-alpha-D-Glucan:orthophosphate alpha-D-glucosyltransferase, EC 2.4.1.1
   linear maltodextrin + alpha-D-glucose 1-phosphate(2-) <=> starch + phosphate  (intracellular)
   Genes: TTX_RS06690

10. Trehalose-6-phosphate phosphohydrolase, EC 3.1.3.12
   H2O + alpha,alpha-trehalose 6-phosphate(2-) <=> alpha,alpha-trehalose + phosphate  (intracellular)
   Genes: TTX_RS06230

11. ADP-glucose: D-glucose 1-alpha-D-glucosyltransferase, EC 2.4.1.245
   H(+) + alpha,alpha-trehalose + ADP <=> D-glucopyranose + ADP-D-glucose  (intracellular)
   Genes: TTX_RS01115

12. ADP-glucose:1,4-alpha-D-glucan 4-alpha-D-glucosyltransferase, EC 2.4.1.21
   linear maltodextrin + ADP <=> ADP-D-glucose + linear maltodextrin  (intracellular)
   Genes: TTX_RS06705

13. 1,4-alpha-D-Glucan:1,4-alpha-D-glucan 4-alpha-D-glycosyltransferase, EC 2.4.1.25
   maltose <=> D-glucopyranose + linear maltodextrin  (intracellular)
   Genes: malA

14. 1,4-beta-D-Glucan glucohydrolase, EC 3.2.1.21
   H2O + Cellulose <=> beta-D-glucose + Cellulose  (intracellular)
   Genes: TTX_RS07355

15. cellobiose glucohydrolase, EC 3.2.1.21
   H2O + cellobiose <=> 2 beta-D-glucose  (intracellular)
   Genes: TTX_RS07355

16. 1,4-(1,3;1,4)-beta-D-Glucan 4-glucanohydrolase, EC 3.2.1.4, 3.2.1.91
   H2O + Cellulose <=> cellobiose + Cellulose  (intracellular)
   Genes: TTX_RS04950

Genes: TTX_RS04715, MetaCyc_GJSY_967_MONOMER, TTX_RS00315, MetaCyc_GJSY_62_MONOMER, TTX_RS07355, malA, TTX_RS04950, TTX_RS06230, TTX_RS06690, TTX_RS06705, TTX_RS01115, MetaCyc_GJSY_2043_MONOMER

Subsystem: Starch and sucrose metabolism